One subsystem of Path2Models BMID000000142476, a genome-scale metabolic model of Myxococcus stipitatus (strain DSM 14675 / JCM 12634 / Mx s8): 2 reactions and 2 genes.
The model assigns no subsystems; reactions are grouped by the KEGG pathway of their KEGG reaction, so a group may be only a fragment of its pathway. Arrows are two-way because the pipeline did not curate directions.

1. retinol:NAD+ oxidoreductase, EC 1.1.1.1, 1.1.1.105
   H(+) + NADH(2-) + retinal ⇌ all-trans-retinol + NAD(+)  (intracellular)
   Genes: MYSTI_00474 or MYSTI_03745

2. retinol: NADP+ oxidoreductase, EC 1.1.1.-, 1.1.1.105, 1.1.1.300
   H(+) + retinal + NADPH ⇌ all-trans-retinol + NADP(+)  (intracellular)
   Genes: MYSTI_00474 or MYSTI_03745

Subsystem: Retinol metabolism